One subsystem of AGORA2 Bdellovibrio bacteriovorus SSB218315, a genome-scale metabolic model of Bdellovibrio bacteriovorus SSB218315, version 2.01: 9 reactions and 9 genes.

reaction | equation | compartment | EC | gene rule | PMID
Hexosaminidase | N,N-diacetylchitobiose + H2O ⇌ 2 N-acetyl-D-glucosamine | cytosol | 3.2.1.52 | B9G79_RS00245 or B9G79_RS17560 | -
CDPglucose 4,6-hydro-lyase | CDPglucose → CDP-4-dehydro-6-deoxy-D-glucose + H2O | cytosol | 4.2.1.45 | B9G79_RS10580 | -
Glutamine-Fructose-6-Phosphate Transaminase | D-Fructose 6-phosphate + L-glutamine → D-Glucosamine 6-phosphate + L-glutamate | cytosol | 2.6.1.16 | B9G79_RS02340 | -
UDP-N-Acetylglucosamine Diphosphorylase | N-Acetyl-D-glucosamine 1-phosphate + H+ + UTP → Diphosphate + UDP-N-acetyl-alpha-D-glucosamine(2-) | cytosol | 2.7.7.23 | B9G79_RS02335 and B9G79_RS02335 | -
UDP-N-acetylglucosamine 2-epimerase | UDP-N-acetyl-alpha-D-glucosamine(2-) ⇌ UDP-N-acetyl-D-mannosamine | cytosol | 5.1.3.14 | B9G79_RS06030 | -
UDP-N-acetyl-D-glucosamine 2-epimerase (Hydrolysis) | H2O + UDP-N-acetyl-alpha-D-glucosamine(2-) ⇌ N-acetyl-D-mannosamine + H+ + UDP | cytosol | 3.2.1.183, 5.1.3.14, 5.1.3.7 | B9G79_RS06030 | -
UDP-N-Acetylglucosamine 4-Epimerase | UDP-N-acetyl-alpha-D-glucosamine(2-) ⇌ UDP-N-acetyl-D-galactosamine(2-) | cytosol | 5.1.3.7 | B9G79_RS10505 | -
UDP-N-acetylglucosamine acyltransferase | (R)-3-Hydroxytetradecanoyl-[acyl-carrier protein] + UDP-N-acetyl-alpha-D-glucosamine(2-) ⇌ acyl carrier protein + UDP-3-O-(3-hydroxytetradecanoyl)-N-acetylglucosamine | cytosol | 2.3.1.129 | B9G79_RS11360 | -
UDP-N-acetylglucosamine 1-carboxyvinyltransferase (EC 2.5.1.7) | Phosphoenolpyruvate + UDP-N-acetyl-alpha-D-glucosamine(2-) ⇌ phosphate + UDP-N-acetyl-3-O-(1-carboxyvinyl)-D-glucosamine | cytosol | 2.5.1.7 | B9G79_RS17890 | -

Subsystem: Aminosugar metabolism